ViNE_precursor (diCenzo-GC/ViNE_Reconstruction): glycine betaine biosynthesis I (Gram-negative bacteria)
Organism: an organism or community that the file does not name
7 reactions and 28 genes.

1. choline dehydrogenase (Leave_CHD-RXN_H)
   Leave_Oxidized-flavodoxins + Leave_CHOLINE → Leave_Reduced-flavodoxins + Leave_BETAINE_ALDEHYDE  (H)
   Genes: Leave_MtrunA17Chr1g0203971 or Leave_MtrunA17Chr4g0071591 or Leave_MtrunA17Chr8g0342061 or Leave_MtrunA17Chr1g0203961

2. choline dehydrogenase (Root_CHD-RXN_H)
   Root_Oxidized-flavodoxins + Root_CHOLINE → Root_Reduced-flavodoxins + Root_BETAINE_ALDEHYDE  (H)
   Genes: Root_MtrunA17Chr1g0203971 or Root_MtrunA17Chr4g0071591 or Root_MtrunA17Chr8g0342061 or Root_MtrunA17Chr1g0203961

3. choline dehydrogenase (NoduleI_CHD-RXN_H)
   NoduleI_CHOLINE + NoduleI_Oxidized-flavodoxins → NoduleI_Reduced-flavodoxins + NoduleI_BETAINE_ALDEHYDE  (H)
   Genes: NoduleI_MtrunA17Chr1g0203971 or NoduleI_MtrunA17Chr4g0071591 or NoduleI_MtrunA17Chr8g0342061 or NoduleI_MtrunA17Chr1g0203961

4. choline dehydrogenase (NoduleIId_CHD-RXN_H)
   NoduleIId_CHOLINE + NoduleIId_Oxidized-flavodoxins → NoduleIId_Reduced-flavodoxins + NoduleIId_BETAINE_ALDEHYDE  (H)
   Genes: NoduleIId_MtrunA17Chr1g0203971 or NoduleIId_MtrunA17Chr4g0071591 or NoduleIId_MtrunA17Chr8g0342061 or NoduleIId_MtrunA17Chr1g0203961

5. choline dehydrogenase (NoduleIIp_CHD-RXN_H)
   NoduleIIp_CHOLINE + NoduleIIp_Oxidized-flavodoxins → NoduleIIp_Reduced-flavodoxins + NoduleIIp_BETAINE_ALDEHYDE  (H)
   Genes: NoduleIIp_MtrunA17Chr1g0203971 or NoduleIIp_MtrunA17Chr4g0071591 or NoduleIIp_MtrunA17Chr8g0342061 or NoduleIIp_MtrunA17Chr1g0203961

6. choline dehydrogenase (NoduleIZ_CHD-RXN_H)
   NoduleIZ_CHOLINE + NoduleIZ_Oxidized-flavodoxins → NoduleIZ_Reduced-flavodoxins + NoduleIZ_BETAINE_ALDEHYDE  (H)
   Genes: NoduleIZ_MtrunA17Chr1g0203971 or NoduleIZ_MtrunA17Chr4g0071591 or NoduleIZ_MtrunA17Chr8g0342061 or NoduleIZ_MtrunA17Chr1g0203961

7. choline dehydrogenase (NoduleIII_CHD-RXN_H)
   NoduleIII_CHOLINE + NoduleIII_Oxidized-flavodoxins → NoduleIII_Reduced-flavodoxins + NoduleIII_BETAINE_ALDEHYDE  (H)
   Genes: NoduleIII_MtrunA17Chr1g0203971 or NoduleIII_MtrunA17Chr4g0071591 or NoduleIII_MtrunA17Chr8g0342061 or NoduleIII_MtrunA17Chr1g0203961

Genes: Leave_MtrunA17Chr1g0203971, Leave_MtrunA17Chr4g0071591, Leave_MtrunA17Chr8g0342061, Leave_MtrunA17Chr1g0203961, Root_MtrunA17Chr1g0203971, Root_MtrunA17Chr4g0071591, Root_MtrunA17Chr8g0342061, Root_MtrunA17Chr1g0203961, NoduleI_MtrunA17Chr1g0203971, NoduleI_MtrunA17Chr4g0071591, NoduleI_MtrunA17Chr8g0342061, NoduleI_MtrunA17Chr1g0203961, NoduleIId_MtrunA17Chr1g0203971, NoduleIId_MtrunA17Chr4g0071591, NoduleIId_MtrunA17Chr8g0342061, NoduleIId_MtrunA17Chr1g0203961, NoduleIIp_MtrunA17Chr1g0203971, NoduleIIp_MtrunA17Chr4g0071591, NoduleIIp_MtrunA17Chr8g0342061, NoduleIIp_MtrunA17Chr1g0203961, NoduleIZ_MtrunA17Chr1g0203971, NoduleIZ_MtrunA17Chr4g0071591, NoduleIZ_MtrunA17Chr8g0342061, NoduleIZ_MtrunA17Chr1g0203961, NoduleIII_MtrunA17Chr1g0203971, NoduleIII_MtrunA17Chr4g0071591, NoduleIII_MtrunA17Chr8g0342061, NoduleIII_MtrunA17Chr1g0203961